Riboflavin metabolism in Lactobacillus delbrueckii subsp. jakobsenii
Subsystem of Lactobacillus delbrueckii subsp. jakobsenii ZN7a-9 = DSM 26046 (Tjmoutinho/Lactobacillus), a genome-scale metabolic model of Lactobacillus delbrueckii subsp. jakobsenii. It holds 5 reactions and 4 genes.
The model file names no subsystems; reactions are grouped by the subsystem or pathway that their identifiers have in BiGG, VMH, KEGG or MetaCyc, so a group may be only a fragment of its pathway.

reaction | equation | compartment | EC | gene rule | PMID
rxn05040_c: D-ribulose 5-phosphate formate-lyase (L-3,4-dihydroxybutan-2-one 4-phosphate-forming) | D-Ribulose5-phosphate -> Formate + H+ + 3-4-dihydroxy-2-butanone4-phosphate | cytosol | 4.1.99.12 | 1217420_._6_._peg_._302 and 1217420_._6_._peg_._302 | -
rxn03080_c: 5-amino-6-(D-ribitylamino)uracil butanedionetransferase | 4--1-D-Ribitylamino-5-aminouracil + 3-4-dihydroxy-2-butanone4-phosphate <-> 2 H2O + Phosphate + H+ + 6-7-Dimethyl-8--1-D-ribityllumazine | cytosol | 2.5.1.78 | 1217420_._6_._peg_._300 or 1217420_._6_._peg_._301 | -
rxn00300_c: GTP 7,8-8,9-dihydrolase (diphosphate-forming) | 3 H2O + GTP -> PPi + Formate + 3 H+ + 2,5-Diamino-6-(5'-phosphoribosylamino)-4-pyrimidineone | cytosol | 3.5.4.25 | 1217420_._6_._peg_._302 | -
rxn00392_c: ATP:riboflavin 5'-phosphotransferase | ATP + Riboflavin <-> ADP + FMN + H+ | cytosol | 2.7.1.26 | 1217420_._6_._peg_._1495 and 1217420_._6_._peg_._1495 | -
rxn00122_c: ATP:FMN adenylyltransferase | ATP + FMN -> PPi + FAD | cytosol | 2.7.7.2 | 1217420_._6_._peg_._1495 and 1217420_._6_._peg_._1495 | -